AGORA2 Bacillus subtilis subsp natto BEST195: Glutamate metabolism
Organism: Bacillus subtilis subsp natto BEST195
11 reactions and 18 genes.

1. 1-pyrroline-5-carboxylate dehydrogenase, EC 1.5.1.12
   1-Pyrroline-5-carboxylate + 2 H2O + NAD+ → L-glutamate + H+ + NADH  (cytosol)
   Genes: BSNT_RS20095 or BSNT_RS01865

2. Glutamine Synthetase, EC 6.3.1.2
   ATP + L-glutamate + Ammonium → ADP + L-glutamine + H+ + phosphate  (cytosol)
   Genes: 645657.3.2786_18.peg

3. glutaminase, EC 1.4.1.13, 1.4.7.1, 3.5.1.2, 3.5.1.38, 4.3.3.6, 6.3.4.2, 6.3.5.2, 6.3.5.4, 6.3.5.5
   L-glutamine + H2O → L-glutamate + Ammonium  (cytosol)
   Genes: 645657.3.1119.peg or 645657.3.2521.peg

4. glutamate dehydrogenase (NAD), EC 1.4.1.4
   L-glutamate + H2O + NAD+ → 2-Oxoglutarate + H+ + NADH + Ammonium  (cytosol)
   Genes: 645657.3.3216_6.peg or 645657.3.662_6.peg

5. 4-aminobutyrate transaminase, EC 2.6.1.19
   4-Aminobutanoate + 2-Oxoglutarate → L-glutamate + Succinic semialdehyde  (cytosol)
   Genes: BSNT_RS02255 or BSNT_RS14120

6. glutamate dehydrogenase (NADP), EC 1.4.1.4
   L-glutamate + H2O + NADP+ ⇌ 2-Oxoglutarate + H+ + NADPH + Ammonium  (cytosol)
   Genes: 645657.3.3216_2.peg or 645657.3.662_2.peg

7. D-alanine transaminase, EC 2.6.1.21
   2-Oxoglutarate + D-alanine ⇌ D-Glutamate + Pyruvate  (cytosol)
   Genes: BSNT_RS05455

8. glutamate racemase, EC 5.1.1.3
   D-Glutamate ⇌ L-glutamate  (cytosol)
   Genes: 645657.3.3570.peg or 645657.3.3757.peg

9. L-Glutamate:NADP+ oxidoreductase (transaminating), EC 1.4.1.13
   2 L-glutamate + NADP+ ⇌ 2-Oxoglutarate + L-glutamine + H+ + NADPH  (cytosol)
   Genes: BSNT_RS10500 and BSNT_RS10495

10. glutamate synthase (NADH2), EC 1.4.1.13
   2-Oxoglutarate + L-glutamine + H+ + NADH → 2 L-glutamate + NAD+  (cytosol)
   Genes: 645657.3.2953_2.peg or 645657.3.2954_1.peg

11. 1-pyrroline-5-carboxylate dehydrogenase, EC 1.5.1.12
   L-Glutamate 5-semialdehyde + H2O + NAD+ → L-glutamate + 2 H+ + NADH  (cytosol)
   Genes: BSNT_RS20095 or BSNT_RS01865